One subsystem of EMBL GEMs Intestinimonas butyriciproducens AF211, a genome-scale metabolic model of Intestinimonas butyriciproducens AF211: 3 reactions and 3 genes.
The model file names no subsystems; reactions are grouped by the subsystem or pathway that their identifiers have in BiGG, VMH, KEGG or MetaCyc, so a group may be only a fragment of its pathway.

1. R Propane 1 2 diol dehydratase
   (R)-Propane-1,2-diol -> H2O + Propanal  (cytosol)

2. Alcohol dehydrogenase Propanal, EC 1.1.1.202
   H+ + Nicotinamide adenine dinucleotide - reduced + Propanal <-> Nicotinamide adenine dinucleotide + 1-Propanol  (cytosol)
   Genes: WP_058117934.1 or WP_058118293.1

3. Methylmalonate-semialdehyde dehydrogenase (propanol), EC 1.2.1.87
   Coenzyme A + Nicotinamide adenine dinucleotide + Propanal <-> H+ + Nicotinamide adenine dinucleotide - reduced + Propanoyl-CoA  (cytosol)
   Genes: WP_082636059.1

Genes: WP_058117934.1, WP_058118293.1, WP_082636059.1

Subsystem: 1 2 Propanediol Catabolism